bin_126 (David-Lee86/min-com-choc): benzimidazolyl adenosylcobamide biosynthesis from adenosylcobinamide-GDP
Organism: an organism or community that the file does not name
3 reactions and 5 genes.

- β-nicotinate D-ribonucleotide + benzimidazole → benzimidazole ribotide phosphate + nicotinate + H+ in the cytosol. RXN-19298, encoded by bin_126_contig5_79620_80669_+.
- adenosylcobinamide-GDP + benzimidazole ribotide phosphate → Coα-[α-(benzimidazolyl)]-Coβ-adenosylcobamide 5'-phosphate + GMP + H+ in the cytosol. RXN-19302, encoded by (bin_126_contig5_80666_80917_+) or (bin_126_contig5_80965_81705_+).
- Coα-[α-(benzimidazolyl)]-Coβ-adenosylcobamide 5'-phosphate + H2O → Coα-[α-(benzimidazolyl)]-Coβ-adenosylcobamide + phosphate in the cytosol. RXN-19326, encoded by (bin_126_contig5_86401_87015_-) or (bin_126_contig2_27034_27729_-).